One subsystem of AGORA2 Klebsiella pneumoniae subsp pneumoniae KPNIH1, a genome-scale metabolic model of Klebsiella pneumoniae subsp pneumoniae KPNIH1, version 2.01: 34 reactions and 68 genes.
Reactions are grouped by the subsystem they have in other AGORA2 strains.

- 2-Dehydro-3-deoxy-L-pentonate ⇌ glycolaldehyde + Pyruvate in the cytoplasm. 2-dehydro-3-deoxy-D-pentonate aldolase, encoded by WP_002887558.1 or WP_004151527.1.
- 2-Dehydro-3-deoxy-D-fuconate ⇌ (R)-lactaldehyde + Pyruvate in the cytoplasm. 2-Dehydro-3-deoxy-D-fuconate glycolaldehyde, encoded by WP_004151527.1 or WP_002887558.1.
- H+ + (R)-lactaldehyde + NADH ⇌ (R)-propane-1,2-diol + NAD+ in the cytoplasm. lacaldehyde reductase (R-propane-1,2-diol forming) (EC 1.1.1.77), encoded by KPNIH1_RS21755 or WP_002882871.1 or WP_004151075.1. MetaNetX MNXR30684.
- H+ + (R)-lactaldehyde + NADPH ⇌ (R)-propane-1,2-diol + NADP+ in the cytoplasm. Lacaldehyde reductase (R-propane-1,2-diol forming), NADPH (EC 1.1.1.21), encoded by KPNIH1_RS22030. MetaNetX MNXR15079.
- D-ribulose 5-phosphate(2-) ⇌ D-Arabinose 5-phosphate in the cytoplasm. arabinose-5-phosphate isomerase (EC 5.3.1.13), encoded by KPNIH1_RS24395. MetaNetX MNXR300.
- D-Arabinose + ATP ⇌ ADP + D-Arabinose 5-phosphate + H+ in the cytoplasm. ATP:D-arabinose 5-phosphotransferase, encoded by KPNIH1_RS27035 or KPNIH1_RS03470. MetaNetX MNXR8073.
- D-Arabitol + NAD+ ⇌ H+ + NADH + D-xylulose in the cytoplasm. D-arabitol dehydrogenase (EC 1.1.1.11), encoded by KPNIH1_RS18185 or WP_002912678.1 or KPNIH1_RS18185 or WP_002912678.1. MetaNetX MNXR81453.
- aldehydo-D-xylose ⇌ D-xylulose in the cytoplasm. xylose isomerase (EC 5.3.1.5), encoded by KPNIH1_RS03050 or KPNIH1_RS26145 or WP_002891476.1 or WP_002922139.1 or WP_002914200.1 or WP_002923185.1 or WP_002884631.1 or KPNIH1_RS01380. MetaNetX MNXR93714.
- L-arabinitol + NADP+ ⇌ L-arabinose + H+ + NADPH in the cytoplasm. L-arabinitol:NADP oxidoreductase (EC 1.1.1.21), no gene assigned. MetaNetX MNXR757.
- L-arabinose ⇌ L-Ribulose in the cytoplasm. L-arabinose isomerase (EC 5.3.1.4), encoded by WP_002888357.1 or KPNIH1_RS04130 or KPNIH1_RS13345 or KPNIH1_RS12525 or WP_002903312.1. MetaNetX MNXR5440.
- D-Altronate → 2-Dehydro-3-deoxy-D-gluconate + H2O in the cytoplasm. altronate hydrolase (EC 4.2.1.7), encoded by KPNIH1_RS23925 or WP_002917898.1. MetaNetX MNXR686.
- 2-Dehydro-3-deoxy-D-gluconate + ATP → 2-Dehydro-3-deoxy-D-gluconate 6-phosphate + ADP + H+ in the cytoplasm. 2-dehydro-3-deoxygluconokinase (EC 2.7.1.178, 2.7.1.45), encoded by KPNIH1_RS25850.
- 2-Dehydro-3-deoxy-D-gluconate + NAD+ ⇌ 2,5-Diketo-3-deoxy-D-gluconate + H+ + NADH in the cytoplasm. 2-deoxy-D-gluconate 3-dehydrogenase, encoded by KPNIH1_RS10985 or WP_002901621.1 or WP_002916003.1 or KPNIH1_RS22285.
- ATP + D-glucuronate ⇌ 1-Phospho-alpha-D-glucuronate + ADP in the cytoplasm. ATP:D-glucuronate 1-phosphotransferase, encoded by KPNIH1_RS18205.
- 2-Dehydro-L-gulonate + H+ + NADPH ⇌ L-Idonate + NADP+ in the cytoplasm. 2-dehydro-L-gulonate reductase (NADPH), encoded by WP_002908285.1 or WP_002908287.1.
- 2-Deoxy-D-gluconate + NAD+ ⇌ 3-Dehydro-2-deoxy-D-gluconate + H+ + NADH in the cytoplasm. 2-deoxy-D-gluconate 3-dehydrogenase, encoded by KPNIH1_RS10985 or WP_002916003.1 or WP_002901621.1 or KPNIH1_RS22285.
- D-ribose ⇌ D-ribulose in the cytoplasm. D ribose aldose ketose isomerase, encoded by KPNIH1_RS11090. MetaNetX MNXR71594.
- NAD+ + D-ribitol ⇌ H+ + NADH + D-ribulose in the cytoplasm. ribitol dehydrogenase (EC 1.1.1.56), encoded by KPNIH1_RS18200 or KPNIH1_RS18200. MetaNetX MNXR84101.
- L-Galactono-1,4-lactone + O2 ⇌ L-ascorbate + Hydrogen peroxide + H+ in the cytoplasm. L-Galactono-1,4-lactone:oxygen 3-oxidoreductase, encoded by WP_002883453.1.
- gamma-D-Galactonolactone + H2O ⇌ D-Galactonate + H+ in the cytoplasm. D-Galactono-1,4-lactone hydroxyacylhydrolase, encoded by WP_002910438.1 or WP_002889433.1.
- ATP + D-Galacturonate ⇌ ADP + D-Galacturonate 1-phosphate in the cytoplasm. ATP:D-galacturonate 1-phosphotransferase, encoded by WP_002912442.1.
- D-glucuronate ⇌ D-Fructuronate in the cytoplasm. glucuronate isomerase (D-glucuronate) (EC 5.3.1.12), encoded by KPNIH1_RS23930 or WP_002917899.1. MetaNetX MNXR2849.
- D-Mannonate + NAD+ ⇌ D-Fructuronate + H+ + NADH in the cytoplasm. Mannonate oxidoreductase (EC 1.1.1.57), encoded by KPNIH1_RS12910 or WP_002903726.1 or WP_004151120.1. MetaNetX MNXR3421.
- D-Galacturonate ⇌ D-Tagaturonate in the cytoplasm. glucuronate isomerase (D-galacturonate) (EC 5.3.1.12), encoded by KPNIH1_RS23930 or WP_002917899.1. MetaNetX MNXR84894.
- D-Altronate + NAD+ ⇌ H+ + NADH + D-Tagaturonate in the cytoplasm. tagaturonate reductase (EC 1.1.1.58), encoded by KPNIH1_RS13250 or WP_002904602.1 or KPNIH1_RS03510 or WP_002887601.1. MetaNetX MNXR4977.
- 3-keto-L-gulonate-6-phosphate + H+ → CO2 + L-Xylulose 5-phosphate in the cytoplasm. 3-keto-L-gulonate 6-phosphate decarboxylase (EC 4.1.1.85), encoded by KPNIH1_RS02375. MetaNetX MNXR3177.
- L-Ribulose 5-phosphate ⇌ L-Xylulose 5-phosphate in the cytoplasm. L-ribulose-5-phosphate 3-epimerase, encoded by 1087440.3.2013_38.peg or 1087440.3.2802_38.peg or 1087440.3.3653_38.peg. MetaNetX MNXR5347.
- D-Mannonate → 2-Dehydro-3-deoxy-D-gluconate + H2O in the cytoplasm. D-mannonate hydrolyase (EC 4.2.1.8), encoded by KPNIH1_RS24460 or KPNIH1_RS18505 or WP_002912952.1 or WP_002918448.1 or KPNIH1_RS26790. MetaNetX MNXR3617.
- ATP + D-ribulose 5-phosphate(2-) ⇌ ADP + H+ + D-Ribulose 1,5-bisphosphate in the cytoplasm. ATP:D-ribulose-5-phosphate 1-phosphotransferase (EC 2.7.1.19), encoded by WP_002920153.1 or KPNIH1_RS03745. MetaNetX MNXR8268.
- L-Ribulose 5-phosphate ⇌ D-xylulose 5-phosphate(2-) in the cytoplasm. L-ribulose-phosphate 4-epimerase (EC 5.1.3.4), encoded by WP_002888353.1 or KPNIH1_RS04125 or WP_002885687.1. MetaNetX MNXR4588.
- ATP + L-xylulose ⇌ ADP + H+ + L-Xylulose 1-phosphate in the cytoplasm. Rhamnulokinase (EC 2.7.1.5), encoded by WP_002882885.1 or KPNIH1_RS00345. MetaNetX MNXR73818.
- Undecaprenyl phosphate + UDP-D-galactose(2-) ⇌ alpha-D-Galactosyl-diphosphoundecaprenol + UMP in the cytoplasm. UDP galactose:undecaprenyl-phosphate galactose phosphotransferase, encoded by KPNIH1_RS18010.
- UDPglucose ⇌ H2O + UDP-4-dehydro-6-deoxy-D-glucose in the cytoplasm. UDP-glucose 4,6-hydro-lyase (UDP-4-dehydro-6-deoxy-D-glucose-forming), encoded by WP_002912952.1 or WP_002918448.1 or KPNIH1_RS18505 or KPNIH1_RS24460.
- H2O + 2 NAD+ + UDPglucose ⇌ 3 H+ + 2 NADH + UDP-D-glucuronate in the cytoplasm. UDPglucoseNAD+ oxidoreductase (EC 1.1.1.22), encoded by KPNIH1_RS17965 or WP_004152483.1. MetaNetX MNXR70030.

Subsystem: Pentose and glucuronate interconversions